One subsystem of iCTH728 (maranasgroup/iCTH669), a genome-scale metabolic model of an organism or community that the file does not name: 3 reactions and 2 genes.
The model file names no subsystems; reactions are grouped by the subsystem or pathway that their identifiers have in BiGG, VMH, KEGG or MetaCyc, so a group may be only a fragment of its pathway.

1. meso-2,6-diaminoheptanedioate:NADP+ oxidoreductase (deaminating), EC 1.4.1.16
   L-2-Amino-6-oxopimelate + H plus c + NADPH_c + NH3_c → meso 2 6 Diaminopimelate c + H2O_c + NADP_c  (cytosol)
   Genes: CLO1313_RS06575_CDS_1 [CLO1313_RS06575]

2. L-2,3,4,5-tetrahydrodipicolinate N2-acetyltransferase, EC 2.3.1.89
   Acetyl CoA c + H2O_c + tetrahydrodipicolinate_c → CoA_c + L 2 Acetamido 6 oxopimelate c  (cytosol)

3. E N-acetyl-L,L-diaminopimelate aminotransferase, EC 2.6.1.-
   L Glutamate c + L 2 Acetamido 6 oxopimelate c → 2 Oxoglutarate c + N acetyl LL 2 6 diaminopimelate c  (cytosol)
   Genes: CLO1313_RS09395_CDS_1 [CLO1313_RS09395]

Genes: CLO1313_RS06575_CDS_1, CLO1313_RS09395_CDS_1

Subsystem: Lysine biosynthesis